A KEGG organism pathway
Organism: Ruminococcus bovis (Prokaryotes > Bacteria > Clostridia > Ruminococcus) (part 2 of 4)
Projected from a reference pathway through KEGG orthologs, so not all of it need apply to this organism.

Reaction sequence 22 (genes listed for only part of it):
(2) 5-Phosphoribosylamine <=> 5'-Phosphoribosylglycinamide. ATP + 5-Phosphoribosylamine + Glycine <=> ADP + Orthophosphate + 5'-Phosphoribosylglycinamide (R04144, EC 6.3.4.13). Catalysed by phosphoribosylamine---glycine ligase: purD (E5Z56_10085).
(3) 5'-Phosphoribosylglycinamide <=> 5'-Phosphoribosyl-N-formylglycinamide. 10-Formyltetrahydrofolate + 5'-Phosphoribosylglycinamide <=> Tetrahydrofolate + 5'-Phosphoribosyl-N-formylglycinamide (R04325, EC 2.1.2.2). Catalysed by phosphoribosylglycinamide formyltransferase 1: E5Z56_10070.
(4) 5'-Phosphoribosyl-N-formylglycinamide <=> 2-(Formamido)-N1-(5'-phosphoribosyl)acetamidine. ATP + 5'-Phosphoribosyl-N-formylglycinamide + L-Glutamine + H2O <=> ADP + Orthophosphate + 2-(Formamido)-N1-(5'-phosphoribosyl)acetamidine + L-Glutamate (R04463, EC 6.3.5.3). Catalysed by phosphoribosylformylglycinamidine synthase: E5Z56_04620.
(5) 2-(Formamido)-N1-(5'-phosphoribosyl)acetamidine <=> Aminoimidazole ribotide. ATP + 2-(Formamido)-N1-(5'-phosphoribosyl)acetamidine <=> ADP + Orthophosphate + Aminoimidazole ribotide (R04208, EC 6.3.3.1). Catalysed by phosphoribosylformylglycinamidine cyclo-ligase: E5Z56_10065.
(6) Aminoimidazole ribotide <=> 5-Carboxyamino-1-(5-phospho-D-ribosyl)imidazole. Reaction R07404. No gene is listed for this step.
(7) 5-Carboxyamino-1-(5-phospho-D-ribosyl)imidazole <=> 1-(5-Phospho-D-ribosyl)-5-amino-4-imidazolecarboxylate (R07405, EC 5.4.99.18). Catalysed by 5-(carboxyamino)imidazole ribonucleotide mutase: purE (E5Z56_10055).
(8) 1-(5-Phospho-D-ribosyl)-5-amino-4-imidazolecarboxylate <=> 1-(5'-Phosphoribosyl)-5-amino-4-(N-succinocarboxamide)-imidazole. ATP + 1-(5-Phospho-D-ribosyl)-5-amino-4-imidazolecarboxylate + L-Aspartate <=> ADP + Orthophosphate + 1-(5'-Phosphoribosyl)-5-amino-4-(N-succinocarboxamide)-imidazole (R04591, EC 6.3.2.6). Catalysed by phosphoribosylaminoimidazole-succinocarboxamide synthase: E5Z56_09620.
(9) 1-(5'-Phosphoribosyl)-5-amino-4-(N-succinocarboxamide)-imidazole <=> 1-(5'-Phosphoribosyl)-5-amino-4-imidazolecarboxamide. 1-(5'-Phosphoribosyl)-5-amino-4-(N-succinocarboxamide)-imidazole <=> Fumarate + 1-(5'-Phosphoribosyl)-5-amino-4-imidazolecarboxamide (R04559, EC 4.3.2.2). Catalysed by adenylosuccinate lyase: E5Z56_09630.
(10) 1-(5'-Phosphoribosyl)-5-amino-4-imidazolecarboxamide <=> 1-(5'-Phosphoribosyl)-5-formamido-4-imidazolecarboxamide. 10-Formyltetrahydrofolate + 1-(5'-Phosphoribosyl)-5-amino-4-imidazolecarboxamide <=> Tetrahydrofolate + 1-(5'-Phosphoribosyl)-5-formamido-4-imidazolecarboxamide (R04560, EC 2.1.2.3). Catalysed by phosphoribosylaminoimidazolecarboxamide formyltransferase / IMP cyclohydrolase: E5Z56_10080.
(11) 1-(5'-Phosphoribosyl)-5-formamido-4-imidazolecarboxamide <=> IMP. IMP + H2O <=> 1-(5'-Phosphoribosyl)-5-formamido-4-imidazolecarboxamide (R01127, EC 3.5.4.10). Catalysed by phosphoribosylaminoimidazolecarboxamide formyltransferase / IMP cyclohydrolase: E5Z56_10080; IMP cyclohydrolase: E5Z56_10075.

Reaction sequence 23 (genes listed for only part of it):
(1) CO2 + D-Ribulose 1,5-bisphosphate <=> 3-Phospho-D-glycerate. Reaction R00024. No gene is listed for this step.
(2) 3-Phospho-D-glycerate <=> 3-Phospho-D-glyceroyl phosphate. Reaction R01512 (E5Z56_03580), as in step 7 of reaction sequence 3.
(3) 3-Phospho-D-glyceroyl phosphate <=> D-Glyceraldehyde 3-phosphate. Reaction R01061 (gap), as in step 6 of reaction sequence 3.
(4) D-Glyceraldehyde 3-phosphate <=> Glycerone phosphate. Reaction R01015 (E5Z56_03585), as in step 5 of reaction sequence 3.
(5) D-Glyceraldehyde 3-phosphate + Glycerone phosphate <=> D-Fructose 1,6-bisphosphate. Reaction R01068 (fba), as in step 4 of reaction sequence 3.
(6) D-Fructose 1,6-bisphosphate <=> D-Fructose 6-phosphate. Reaction R00762 (E5Z56_08070), as in step 8 of reaction sequence 4.
(7) D-Fructose 6-phosphate + D-Glyceraldehyde 3-phosphate <=> D-Erythrose 4-phosphate + D-Xylulose 5-phosphate (R01067, EC 2.2.1.1). Catalysed by transketolase: E5Z56_05870, E5Z56_05875.
(8) D-Erythrose 4-phosphate + Glycerone phosphate <=> Sedoheptulose 1,7-bisphosphate. Sedoheptulose 1,7-bisphosphate <=> Glycerone phosphate + D-Erythrose 4-phosphate (R01829, EC 4.1.2.13). Catalysed by fructose-bisphosphate aldolase, class II: fba.
(9) From the product of step 7: D-Erythrose 4-phosphate + D-Fructose 6-phosphate <=> Sedoheptulose 7-phosphate + D-Glyceraldehyde 3-phosphate. Reaction R08575. No gene is listed for this step.
(10) From the product of step 8: Sedoheptulose 1,7-bisphosphate <=> Sedoheptulose 7-phosphate. Reaction R01845. No gene is listed for this step.
(11) Sedoheptulose 7-phosphate + D-Glyceraldehyde 3-phosphate <=> D-Ribose 5-phosphate + D-Xylulose 5-phosphate (R01641, EC 2.2.1.1). Catalysed by transketolase: E5Z56_05870, E5Z56_05875.
(12) D-Ribose 5-phosphate <=> D-Ribulose 5-phosphate (R01056, EC 5.3.1.6). Catalysed by ribose 5-phosphate isomerase B: rpiB (E5Z56_09590).
(13) From the product of step 11: D-Xylulose 5-phosphate <=> D-Ribulose 5-phosphate. D-Ribulose 5-phosphate <=> D-Xylulose 5-phosphate (R01529, EC 5.1.3.1). Catalysed by ribulose-phosphate 3-epimerase: rpe (E5Z56_05820).
(14) D-Ribulose 5-phosphate <=> D-Ribulose 1,5-bisphosphate. Reaction R01523. No gene is listed for this step.

Reaction sequence 24 (genes listed for only part of it):
(1) 5-Phospho-alpha-D-ribose 1-diphosphate <=> 1-(5-Phospho-D-ribosyl)-ATP. 1-(5-Phospho-D-ribosyl)-ATP + Diphosphate <=> ATP + 5-Phospho-alpha-D-ribose 1-diphosphate (R01071, EC 2.4.2.17). Catalysed by ATP phosphoribosyltransferase: E5Z56_11160; ATP phosphoribosyltransferase regulatory subunit: hisZ (E5Z56_11165).
(2) 1-(5-Phospho-D-ribosyl)-ATP <=> Phosphoribosyl-AMP. Reaction R04035. No gene is listed for this step.
(3) Phosphoribosyl-AMP <=> 5-(5-Phospho-D-ribosylaminoformimino)-1-(5-phosphoribosyl)-imidazole-4-carboxamide. Phosphoribosyl-AMP + H2O <=> 5-(5-Phospho-D-ribosylaminoformimino)-1-(5-phosphoribosyl)-imidazole-4-carboxamide (R04037, EC 3.5.4.19). Catalysed by phosphoribosyl-AMP cyclohydrolase: hisI (E5Z56_11150).
(4) 5-(5-Phospho-D-ribosylaminoformimino)-1-(5-phosphoribosyl)-imidazole-4-carboxamide <=> N-(5'-Phospho-D-1'-ribulosylformimino)-5-amino-1-(5''-phospho-D-ribosyl)-4-imidazolecarboxamide (R04640, EC 5.3.1.16). Catalysed by phosphoribosylformimino-5-aminoimidazole carboxamide ribotide isomerase: hisA (E5Z56_11155).
(5) N-(5'-Phospho-D-1'-ribulosylformimino)-5-amino-1-(5''-phospho-D-ribosyl)-4-imidazolecarboxamide <=> D-erythro-1-(Imidazol-4-yl)glycerol 3-phosphate. N-(5'-Phospho-D-1'-ribulosylformimino)-5-amino-1-(5''-phospho-D-ribosyl)-4-imidazolecarboxamide + L-Glutamine <=> D-erythro-1-(Imidazol-4-yl)glycerol 3-phosphate + 1-(5'-Phosphoribosyl)-5-amino-4-imidazolecarboxamide + L-Glutamate (R04558, EC 4.3.2.10). Catalysed by imidazole glycerol-phosphate synthase subunit HisF: hisF (E5Z56_11385); imidazole glycerol-phosphate synthase subunit HisH: hisH (E5Z56_11380).
(6) D-erythro-1-(Imidazol-4-yl)glycerol 3-phosphate <=> 3-(Imidazol-4-yl)-2-oxopropyl phosphate. D-erythro-1-(Imidazol-4-yl)glycerol 3-phosphate <=> 3-(Imidazol-4-yl)-2-oxopropyl phosphate + H2O (R03457, EC 4.2.1.19). Catalysed by imidazoleglycerol-phosphate dehydratase: hisB (E5Z56_00435).
(7) 3-(Imidazol-4-yl)-2-oxopropyl phosphate <=> L-Histidinol phosphate. L-Histidinol phosphate + 2-Oxoglutarate <=> 3-(Imidazol-4-yl)-2-oxopropyl phosphate + L-Glutamate (R03243, EC 2.6.1.9). Catalysed by histidinol-phosphate aminotransferase: E5Z56_00445.
(8) L-Histidinol phosphate <=> L-Histidinol. L-Histidinol phosphate + H2O <=> L-Histidinol + Orthophosphate (R03013, EC 3.1.3.15). Catalysed by histidinol-phosphatase (PHP family): E5Z56_00230, E5Z56_04905.
(9) L-Histidinol <=> L-Histidinal. L-Histidinol + NAD+ <=> L-Histidinal + NADH + H+ (R03012, EC 1.1.1.23). Catalysed by histidinol dehydrogenase: hisD (E5Z56_00440).
(10) L-Histidinal <=> L-Histidine. L-Histidinal + H2O + NAD+ <=> L-Histidine + NADH + H+ (R01163, EC 1.1.1.23). Catalysed by histidinol dehydrogenase: hisD.

Reaction sequence 25 (genes listed for only part of it):
(1) L-Aspartate <=> 4-Phospho-L-aspartate. ATP + L-Aspartate <=> ADP + 4-Phospho-L-aspartate (R00480, EC 2.7.2.4). Catalysed by aspartate kinase: E5Z56_07350.
(2) 4-Phospho-L-aspartate <=> L-Aspartate 4-semialdehyde. L-Aspartate 4-semialdehyde + Orthophosphate + NADP+ <=> 4-Phospho-L-aspartate + NADPH + H+ (R02291, EC 1.2.1.11). Catalysed by aspartate-semialdehyde dehydrogenase: asd (E5Z56_10195).
(3) L-Aspartate 4-semialdehyde <=> (2S,4S)-4-Hydroxy-2,3,4,5-tetrahydrodipicolinate. L-Aspartate 4-semialdehyde + Pyruvate <=> (2S,4S)-4-Hydroxy-2,3,4,5-tetrahydrodipicolinate + H2O (R10147, EC 4.3.3.7). Catalysed by 4-hydroxy-tetrahydrodipicolinate synthase: E5Z56_10200.
(4) (2S,4S)-4-Hydroxy-2,3,4,5-tetrahydrodipicolinate <=> 2,3,4,5-Tetrahydrodipicolinate. 2,3,4,5-Tetrahydrodipicolinate + NAD+ + H2O <=> (2S,4S)-4-Hydroxy-2,3,4,5-tetrahydrodipicolinate + NADH + H+ (R04198, EC 1.17.1.8). Catalysed by 4-hydroxy-tetrahydrodipicolinate reductase: E5Z56_10205. Alternatively: 2,3,4,5-Tetrahydrodipicolinate + NADP+ + H2O <=> (2S,4S)-4-Hydroxy-2,3,4,5-tetrahydrodipicolinate + NADPH + H+ (R04199, EC 1.17.1.8). Catalysed by 4-hydroxy-tetrahydrodipicolinate reductase: E5Z56_10205.
(5) 2,3,4,5-Tetrahydrodipicolinate <=> N-Succinyl-2-L-amino-6-oxoheptanedioate. Reaction R04365. No gene is listed for this step.
(6) N-Succinyl-2-L-amino-6-oxoheptanedioate <=> N-Succinyl-LL-2,6-diaminoheptanedioate. N-Succinyl-LL-2,6-diaminoheptanedioate + 2-Oxoglutarate <=> N-Succinyl-2-L-amino-6-oxoheptanedioate + L-Glutamate (R04475, EC 2.6.1.17). Catalysed by acetylornithine/N-succinyldiaminopimelate aminotransferase: E5Z56_03805.
(7) N-Succinyl-LL-2,6-diaminoheptanedioate <=> LL-2,6-Diaminoheptanedioate. N-Succinyl-LL-2,6-diaminoheptanedioate + H2O <=> Succinate + LL-2,6-Diaminoheptanedioate (R02734, EC 3.5.1.18). Catalysed by succinyl-diaminopimelate desuccinylase: E5Z56_01270.
(8) LL-2,6-Diaminoheptanedioate <=> meso-2,6-Diaminoheptanedioate. Reaction R02735. No gene is listed for this step.
(9) meso-2,6-Diaminoheptanedioate <=> L-Lysine. meso-2,6-Diaminoheptanedioate <=> L-Lysine + CO2 (R00451, EC 4.1.1.20). Catalysed by diaminopimelate decarboxylase: E5Z56_10675.

Reaction sequence 26 (genes listed for only part of it):
(1) L-Aspartate <=> 4-Phospho-L-aspartate. Reaction R00480 (E5Z56_07350), as in step 1 of reaction sequence 25.
(2) 4-Phospho-L-aspartate <=> L-Aspartate 4-semialdehyde. Reaction R02291 (asd), as in step 2 of reaction sequence 25.
(3) L-Aspartate 4-semialdehyde <=> L-Homoserine. L-Homoserine + NAD+ <=> L-Aspartate 4-semialdehyde + NADH + H+ (R01773, EC 1.1.1.3). Catalysed by homoserine dehydrogenase: E5Z56_07355. Alternatively: L-Homoserine + NADP+ <=> L-Aspartate 4-semialdehyde + NADPH + H+ (R01775, EC 1.1.1.3). Catalysed by homoserine dehydrogenase: E5Z56_07355.
(4) L-Homoserine <=> O-Succinyl-L-homoserine. Succinyl-CoA + L-Homoserine <=> CoA + O-Succinyl-L-homoserine (R01777, EC 2.3.1.46). Catalysed by homoserine O-succinyltransferase/O-acetyltransferase: metA (E5Z56_06610).
(5) O-Succinyl-L-homoserine <=> L-Cystathionine. Reaction R03260. No gene is listed for this step.
(6) From the product of step 3: L-Homoserine <=> O-Phospho-L-homoserine. Reaction R01771. No gene is listed for this step.
(7) O-Phospho-L-homoserine <=> L-Cystathionine. Reaction R13363. No gene is listed for this step.
(8) L-Cystathionine <=> L-Homocysteine. Reaction R01286. No gene is listed for this step.
(9) L-Homocysteine <=> L-Methionine. 5-Methyltetrahydrofolate + L-Homocysteine <=> Tetrahydrofolate + L-Methionine (R00946, EC 2.1.1.13). Catalysed by 5-methyltetrahydrofolate--homocysteine methyltransferase: E5Z56_03955. Alternatively: 5-Methyltetrahydropteroyltri-L-glutamate + L-Homocysteine <=> Tetrahydropteroyltri-L-glutamate + L-Methionine (R04405, EC 2.1.1.14). Catalysed by 5-methyltetrahydropteroyltriglutamate--homocysteine methyltransferase: metE (E5Z56_10395).

Reaction sequence 27 (genes listed for only part of it):
(1) D-Glyceraldehyde 3-phosphate + Pyruvate <=> 1-Deoxy-D-xylulose 5-phosphate. Pyruvate + D-Glyceraldehyde 3-phosphate <=> 1-Deoxy-D-xylulose 5-phosphate + CO2 (R05636, EC 2.2.1.7). Catalysed by 1-deoxy-D-xylulose-5-phosphate synthase: dxs (E5Z56_09180).
(2) 1-Deoxy-D-xylulose 5-phosphate <=> 2-C-Methyl-D-erythritol 4-phosphate. 2-C-Methyl-D-erythritol 4-phosphate + NADP+ <=> 1-Deoxy-D-xylulose 5-phosphate + NADPH + H+ (R05688, EC 1.1.1.267). Catalysed by 1-deoxy-D-xylulose-5-phosphate reductoisomerase: E5Z56_11190.
(3) 2-C-Methyl-D-erythritol 4-phosphate <=> 4-(Cytidine 5'-diphospho)-2-C-methyl-D-erythritol. 2-C-Methyl-D-erythritol 4-phosphate + CTP <=> 4-(Cytidine 5'-diphospho)-2-C-methyl-D-erythritol + Diphosphate (R05633, EC 2.7.7.60). Catalysed by 2-C-methyl-D-erythritol 4-phosphate cytidylyltransferase: ispD (E5Z56_08170).
(4) 4-(Cytidine 5'-diphospho)-2-C-methyl-D-erythritol <=> 2-Phospho-4-(cytidine 5'-diphospho)-2-C-methyl-D-erythritol. 4-(Cytidine 5'-diphospho)-2-C-methyl-D-erythritol + ATP <=> 2-Phospho-4-(cytidine 5'-diphospho)-2-C-methyl-D-erythritol + ADP (R05634, EC 2.7.1.148). Catalysed by 4-diphosphocytidyl-2-C-methyl-D-erythritol kinase: E5Z56_09340.
(5) 2-Phospho-4-(cytidine 5'-diphospho)-2-C-methyl-D-erythritol <=> 2-C-Methyl-D-erythritol 2,4-cyclodiphosphate. 2-Phospho-4-(cytidine 5'-diphospho)-2-C-methyl-D-erythritol <=> 2-C-Methyl-D-erythritol 2,4-cyclodiphosphate + CMP (R05637, EC 4.6.1.12). Catalysed by 2-C-methyl-D-erythritol 2,4-cyclodiphosphate synthase: E5Z56_08180.
(6) 2-C-Methyl-D-erythritol 2,4-cyclodiphosphate <=> 1-Hydroxy-2-methyl-2-butenyl 4-diphosphate. 2-C-Methyl-D-erythritol 2,4-cyclodiphosphate + 2 Reduced ferredoxin <=> 1-Hydroxy-2-methyl-2-butenyl 4-diphosphate + H2O + 2 Oxidized ferredoxin (R08689, EC 1.17.7.1). Catalysed by (E)-4-hydroxy-3-methylbut-2-enyl-diphosphate synthase: ispG (E5Z56_11180). Alternatively: 1-Hydroxy-2-methyl-2-butenyl 4-diphosphate + H2O + Oxidized flavodoxin <=> 2-C-Methyl-D-erythritol 2,4-cyclodiphosphate + Reduced flavodoxin (R10859, EC 1.17.7.3). Catalysed by (E)-4-hydroxy-3-methylbut-2-enyl-diphosphate synthase: ispG.
(7) 1-Hydroxy-2-methyl-2-butenyl 4-diphosphate <=> Isopentenyl diphosphate. Reaction R05884. No gene is listed for this step.
(8) Isopentenyl diphosphate <=> Dimethylallyl diphosphate. Reaction R01123. No gene is listed for this step.

Reaction sequence 28 (genes listed for only part of it):
(1) L-Glutamyl-tRNA(Glu) <=> (S)-4-Amino-5-oxopentanoate. L-Glutamyl-tRNA(Glu) + NADPH + H+ <=> (S)-4-Amino-5-oxopentanoate + tRNA(Glu) + NADP+ (R04109, EC 1.2.1.70). Catalysed by glutamyl-tRNA reductase: hemA (E5Z56_09445).
(2) (S)-4-Amino-5-oxopentanoate <=> 5-Aminolevulinate. 5-Aminolevulinate <=> (S)-4-Amino-5-oxopentanoate (R02272, EC 5.4.3.8). Catalysed by glutamate-1-semialdehyde 2,1-aminomutase: hemL (E5Z56_09470).
(3) 5-Aminolevulinate <=> Porphobilinogen. 2 5-Aminolevulinate <=> Porphobilinogen + 2 H2O (R00036, EC 4.2.1.24). Catalysed by porphobilinogen synthase: hemB (E5Z56_09465).
(4) Porphobilinogen <=> Hydroxymethylbilane. 4 Porphobilinogen + H2O <=> Hydroxymethylbilane + 4 Ammonia (R00084, EC 2.5.1.61). Catalysed by hydroxymethylbilane synthase: hemC (E5Z56_09455).
(5) Hydroxymethylbilane <=> Uroporphyrinogen III. Hydroxymethylbilane <=> Uroporphyrinogen III + H2O (R03165, EC 4.2.1.75). Catalysed by uroporphyrinogen III methyltransferase / synthase: cobA (E5Z56_09460).
(6) Uroporphyrinogen III <=> Precorrin 2. 2 S-Adenosyl-L-methionine + Uroporphyrinogen III <=> 2 S-Adenosyl-L-homocysteine + Precorrin 2 (R03194, EC 2.1.1.107). Catalysed by uroporphyrinogen III methyltransferase / synthase: cobA.
(7) Precorrin 2 <=> Sirohydrochlorin. Precorrin 2 + NAD+ <=> Sirohydrochlorin + NADH + H+ (R03947, EC 1.3.1.76). Catalysed by precorrin-2 dehydrogenase: E5Z56_09450.
(8) Sirohydrochlorin <=> Siroheme. Reaction R02864. No gene is listed for this step.

Reaction sequence 29 (genes listed for only part of it):
(1) Phosphoenolpyruvate + D-Erythrose 4-phosphate <=> 2-Dehydro-3-deoxy-D-arabino-heptonate 7-phosphate. Phosphoenolpyruvate + D-Erythrose 4-phosphate + H2O <=> 2-Dehydro-3-deoxy-D-arabino-heptonate 7-phosphate + Orthophosphate (R01826, EC 2.5.1.54). Catalysed by 3-deoxy-7-phosphoheptulonate synthase: aroF (E5Z56_06580).
(2) 2-Dehydro-3-deoxy-D-arabino-heptonate 7-phosphate <=> 3-Dehydroquinate. 2-Dehydro-3-deoxy-D-arabino-heptonate 7-phosphate <=> 3-Dehydroquinate + Orthophosphate (R03083, EC 4.2.3.4). Catalysed by 3-dehydroquinate synthase: aroB (E5Z56_06570).
(3) 3-Dehydroquinate <=> 3-Dehydroshikimate. 3-Dehydroquinate <=> 3-Dehydroshikimate + H2O (R03084, EC 4.2.1.10). Catalysed by 3-dehydroquinate dehydratase II: aroQ (E5Z56_10985).
(4) 3-Dehydroshikimate <=> Shikimate. Reaction R02413. No gene is listed for this step.
(5) Shikimate <=> Shikimate 3-phosphate. ATP + Shikimate <=> ADP + Shikimate 3-phosphate (R02412, EC 2.7.1.71). Catalysed by shikimate kinase: E5Z56_04110, E5Z56_06590.
(6) Shikimate 3-phosphate <=> 5-O-(1-Carboxyvinyl)-3-phosphoshikimate. Phosphoenolpyruvate + Shikimate 3-phosphate <=> Orthophosphate + 5-O-(1-Carboxyvinyl)-3-phosphoshikimate (R03460, EC 2.5.1.19). Catalysed by 3-phosphoshikimate 1-carboxyvinyltransferase: aroA (E5Z56_06565).
(7) 5-O-(1-Carboxyvinyl)-3-phosphoshikimate <=> Chorismate. 5-O-(1-Carboxyvinyl)-3-phosphoshikimate <=> Chorismate + Orthophosphate (R01714, EC 4.2.3.5). Catalysed by chorismate synthase: aroC (E5Z56_06560).

Reaction sequence 30 (genes listed for only part of it):
(1) Sulfur-carrier protein <=> Adenylyl-[sulfur-carrier protein]. Reaction R07459. No gene is listed for this step.
(2) Adenylyl-[sulfur-carrier protein] <=> Thiocarboxy-[sulfur-carrier protein]. [Enzyme]-S-sulfanylcysteine + Adenylyl-[sulfur-carrier protein] + Reduced acceptor <=> AMP + Thiocarboxy-[sulfur-carrier protein] + [Enzyme]-cysteine + Acceptor (R07461, EC 2.8.1.4). Catalysed by tRNA uracil 4-sulfurtransferase: thiI (E5Z56_06465).
(3) New starting compound: L-Tyrosine <=> Iminoglycine. L-Tyrosine + S-Adenosyl-L-methionine + Reduced acceptor <=> Iminoglycine + 4-Cresol + 5'-Deoxyadenosine + L-Methionine + Acceptor (R10246, EC 4.1.99.19). Catalysed by 2-iminoacetate synthase: hydG (E5Z56_05910), thiH (E5Z56_11420).
(4) 1-Deoxy-D-xylulose 5-phosphate + Iminoglycine + Thiocarboxy-[sulfur-carrier protein] <=> 2-[(2R,5Z)-2-Carboxy-4-methylthiazol-5(2H)-ylidene]ethyl phosphate. 1-Deoxy-D-xylulose 5-phosphate + Iminoglycine + Thiocarboxy-[sulfur-carrier protein] <=> 2-[(2R,5Z)-2-Carboxy-4-methylthiazol-5(2H)-ylidene]ethyl phosphate + Sulfur-carrier protein + 2 H2O (R10247, EC 2.8.1.10). Catalysed by thiazole synthase: E5Z56_11425.
(5) 2-[(2R,5Z)-2-Carboxy-4-methylthiazol-5(2H)-ylidene]ethyl phosphate <=> 2-(2-Carboxy-4-methylthiazol-5-yl)ethyl phosphate (R09977, EC 5.3.99.10). Catalysed by thiazole tautomerase (transcriptional regulator TenI): E5Z56_11415.
(6) New starting compound: Aminoimidazole ribotide <=> 4-Amino-2-methyl-5-(phosphooxymethyl)pyrimidine. Reaction R03472. No gene is listed for this step.
(7) 4-Amino-2-methyl-5-(phosphooxymethyl)pyrimidine <=> 4-Amino-5-hydroxymethyl-2-methylpyrimidine diphosphate. Reaction R04509 (thiD), as in step 3 of reaction sequence 15.
(8) 4-Amino-5-hydroxymethyl-2-methylpyrimidine diphosphate + 2-(2-Carboxy-4-methylthiazol-5-yl)ethyl phosphate <=> Thiamin monophosphate. 4-Amino-5-hydroxymethyl-2-methylpyrimidine diphosphate + 2-(2-Carboxy-4-methylthiazol-5-yl)ethyl phosphate <=> Thiamin monophosphate + Diphosphate + CO2 (R10712, EC 2.5.1.3). Catalysed by thiamine-phosphate pyrophosphorylase: E5Z56_08050.
(9) Thiamin monophosphate <=> Thiamin diphosphate. Reaction R00617. No gene is listed for this step.

Reaction sequence 31:
(1) L-Glutamine <=> Carbamoyl phosphate. 2 ATP + L-Glutamine + HCO3- + H2O <=> 2 ADP + Orthophosphate + L-Glutamate + Carbamoyl phosphate (R00575, EC 6.3.5.5). Catalysed by carbamoyl-phosphate synthase large subunit: carB (E5Z56_07310); carbamoyl-phosphate synthase small subunit: E5Z56_07315.
(2) Carbamoyl phosphate <=> N-Carbamoyl-L-aspartate. Carbamoyl phosphate + L-Aspartate <=> Orthophosphate + N-Carbamoyl-L-aspartate (R01397, EC 2.1.3.2). Catalysed by aspartate carbamoyltransferase catalytic subunit: pyrB (E5Z56_09610).
(3) N-Carbamoyl-L-aspartate <=> (S)-Dihydroorotate. (S)-Dihydroorotate + H2O <=> N-Carbamoyl-L-aspartate (R01993, EC 3.5.2.3). Catalysed by dihydroorotase: E5Z56_06285.
(4) (S)-Dihydroorotate <=> Orotate. (S)-Dihydroorotate + NAD+ <=> Orotate + H+ + NADH (R01869, EC 1.3.1.14). Catalysed by dihydroorotate dehydrogenase electron transfer subunit: E5Z56_03105; dihydroorotate dehydrogenase (NAD+) catalytic subunit: E5Z56_03100.
(5) Orotate + 5-Phospho-alpha-D-ribose 1-diphosphate <=> Orotidine 5'-phosphate. Orotidine 5'-phosphate + Diphosphate <=> Orotate + 5-Phospho-alpha-D-ribose 1-diphosphate (R01870, EC 2.4.2.10). Catalysed by orotate phosphoribosyltransferase: pyrE (E5Z56_06290).
(6) Orotidine 5'-phosphate <=> UMP. Orotidine 5'-phosphate <=> UMP + CO2 (R00965, EC 4.1.1.23). Catalysed by orotidine-5'-phosphate decarboxylase: pyrF (E5Z56_06295).

Reaction sequence 32 (genes listed for only part of it):
(1) Malonyl-[acyl-carrier protein] <=> Malonyl-[acp] methyl ester. Reaction R09543. No gene is listed for this step.
(2) Malonyl-[acp] methyl ester <=> 3-Ketoglutaryl-[acp] methyl ester. Malonyl-[acp] methyl ester + Malonyl-[acyl-carrier protein] <=> 3-Ketoglutaryl-[acp] methyl ester + CO2 + Acyl-carrier protein (R10115, EC 2.3.1.179). Catalysed by 3-oxoacyl-[acyl-carrier-protein] synthase II: fabF.
(3) 3-Ketoglutaryl-[acp] methyl ester <=> 3-Hydroxyglutaryl-[acp] methyl ester. 3-Ketoglutaryl-[acp] methyl ester + NADPH + H+ <=> 3-Hydroxyglutaryl-[acp] methyl ester + NADP+ (R10116, EC 1.1.1.100). Catalysed by 3-oxoacyl-[acyl-carrier protein] reductase: E5Z56_05920, fabG.
(4) 3-Hydroxyglutaryl-[acp] methyl ester <=> Enoylglutaryl-[acp] methyl ester. 3-Hydroxyglutaryl-[acp] methyl ester <=> Enoylglutaryl-[acp] methyl ester + H2O (R10117, EC 4.2.1.59). Catalysed by 3-hydroxyacyl-[acyl-carrier-protein] dehydratase: E5Z56_07395.
(5) Enoylglutaryl-[acp] methyl ester <=> Glutaryl-[acp] methyl ester. Reaction R10118. No gene is listed for this step.
(6) Glutaryl-[acp] methyl ester <=> 3-Ketopimeloyl-[acp] methyl ester. Glutaryl-[acp] methyl ester + Malonyl-[acyl-carrier protein] <=> 3-Ketopimeloyl-[acp] methyl ester + CO2 + Acyl-carrier protein (R10119, EC 2.3.1.179). Catalysed by 3-oxoacyl-[acyl-carrier-protein] synthase II: fabF.
(7) 3-Ketopimeloyl-[acp] methyl ester <=> 3-Hydroxypimeloyl-[acp] methyl ester. 3-Ketopimeloyl-[acp] methyl ester + NADPH + H+ <=> 3-Hydroxypimeloyl-[acp] methyl ester + NADP+ (R10120, EC 1.1.1.100). Catalysed by 3-oxoacyl-[acyl-carrier protein] reductase: E5Z56_05920, fabG.
(8) 3-Hydroxypimeloyl-[acp] methyl ester <=> Enoylpimeloyl-[acp] methyl ester. 3-Hydroxypimeloyl-[acp] methyl ester <=> Enoylpimeloyl-[acp] methyl ester + H2O (R10121, EC 4.2.1.59). Catalysed by 3-hydroxyacyl-[acyl-carrier-protein] dehydratase: E5Z56_07395.
(9) Enoylpimeloyl-[acp] methyl ester <=> Pimeloyl-[acyl-carrier protein] methyl ester. Reaction R10122. No gene is listed for this step.
(10) Pimeloyl-[acyl-carrier protein] methyl ester <=> Pimeloyl-[acyl-carrier protein]. Reaction R09725. No gene is listed for this step.

Reaction sequence 33 (genes listed for only part of it):
(1) IMP <=> Xanthosine 5'-phosphate. IMP + NAD+ + H2O <=> Xanthosine 5'-phosphate + NADH + H+ (R01130, EC 1.1.1.205). Catalysed by IMP dehydrogenase: guaB (E5Z56_04825).
(2) Xanthosine 5'-phosphate <=> GMP. ATP + Xanthosine 5'-phosphate + Ammonia <=> AMP + Diphosphate + GMP (R01230, EC 6.3.5.2). Catalysed by GMP synthase (glutamine-hydrolysing): guaA (E5Z56_09640). Alternatively: ATP + Xanthosine 5'-phosphate + L-Glutamine + H2O <=> AMP + Diphosphate + GMP + L-Glutamate (R01231, EC 6.3.5.2). Catalysed by GMP synthase (glutamine-hydrolysing): guaA.
(3) GMP <=> GDP. ATP + GMP <=> ADP + GDP (R00332, EC 2.7.4.8). Catalysed by guanylate kinase: E5Z56_00025, E5Z56_11505.
(4) GDP <=> GTP. Reaction R00330. No gene is listed for this step.

Reaction sequence 34:
(1) Chorismate <=> Prephenate (R01715, EC 5.4.99.5). Catalysed by chorismate mutase / prephenate dehydratase: E5Z56_06555.
(2) Prephenate <=> 3-(4-Hydroxyphenyl)pyruvate. Prephenate + NAD+ <=> 3-(4-Hydroxyphenyl)pyruvate + CO2 + NADH + H+ (R01728, EC 1.3.1.12). Catalysed by prephenate dehydrogenase: E5Z56_06575.
(3) 3-(4-Hydroxyphenyl)pyruvate <=> L-Tyrosine. L-Tyrosine + 2-Oxoglutarate <=> 3-(4-Hydroxyphenyl)pyruvate + L-Glutamate (R00734, EC 2.6.1.9). Catalysed by histidinol-phosphate aminotransferase: E5Z56_00445.

Reaction sequence 35:
(1) Dimethylallyl diphosphate + Isopentenyl diphosphate <=> Geranyl diphosphate. Dimethylallyl diphosphate + Isopentenyl diphosphate <=> Diphosphate + Geranyl diphosphate (R01658, EC 2.5.1.1). Catalysed by geranylgeranyl diphosphate synthase, type II: E5Z56_09175.
(2) Geranyl diphosphate + Isopentenyl diphosphate <=> trans,trans-Farnesyl diphosphate. Geranyl diphosphate + Isopentenyl diphosphate <=> Diphosphate + trans,trans-Farnesyl diphosphate (R02003, EC 2.5.1.10). Catalysed by geranylgeranyl diphosphate synthase, type II: E5Z56_09175.
(3) trans,trans-Farnesyl diphosphate + Isopentenyl diphosphate <=> Geranylgeranyl diphosphate. trans,trans-Farnesyl diphosphate + Isopentenyl diphosphate <=> Diphosphate + Geranylgeranyl diphosphate (R02061, EC 2.5.1.29). Catalysed by geranylgeranyl diphosphate synthase, type II: E5Z56_09175.

Reaction sequence 36 (genes listed for only part of it):
(1) IMP <=> N6-(1,2-Dicarboxyethyl)-AMP. GTP + IMP + L-Aspartate <=> GDP + Orthophosphate + N6-(1,2-Dicarboxyethyl)-AMP (R01135, EC 6.3.4.4). Catalysed by adenylosuccinate synthase: E5Z56_09635.
(2) N6-(1,2-Dicarboxyethyl)-AMP <=> AMP. N6-(1,2-Dicarboxyethyl)-AMP <=> Fumarate + AMP (R01083, EC 4.3.2.2). Catalysed by adenylosuccinate lyase: E5Z56_09630.
(3) AMP <=> ADP. ATP + AMP <=> 2 ADP (R00127, EC 2.7.4.3). Catalysed by adenylate kinase: E5Z56_07035.
(4) ADP <=> ATP. Reaction R00331. No gene is listed for this step.

Reaction sequence 37 (genes listed for only part of it):
(1) UMP <=> UDP. ATP + UMP <=> ADP + UDP (R00158, EC 2.7.4.22). Catalysed by uridylate kinase: E5Z56_11210.
(2) UDP <=> UTP. Reaction R00156. No gene is listed for this step.
(3) UTP <=> CTP. ATP + UTP + Ammonia <=> ADP + Orthophosphate + CTP (R00571, EC 6.3.4.2). Catalysed by CTP synthase: E5Z56_07305. Alternatively: ATP + UTP + L-Glutamine + H2O <=> ADP + Orthophosphate + CTP + L-Glutamate (R00573, EC 6.3.4.2). Catalysed by CTP synthase: E5Z56_07305.
(4) CTP <=> CDP. Reaction R00570. No gene is listed for this step.

Reaction sequence 38 (genes listed for only part of it):
(1) Pyruvate <=> (R)-2-Methylmalate. Reaction R07399. No gene is listed for this step.
(2) (R)-2-Methylmalate <=> 2-Methylmaleate. (R)-2-Methylmalate <=> 2-Methylmaleate + H2O (R03896, EC 4.2.1.35). Catalysed by 3-isopropylmalate/(R)-2-methylmalate dehydratase large subunit: leuC; 3-isopropylmalate/(R)-2-methylmalate dehydratase small subunit: leuD.
(3) 2-Methylmaleate <=> D-erythro-3-Methylmalate. 2-Methylmaleate + H2O <=> D-erythro-3-Methylmalate (R03898, EC 4.2.1.35). Catalysed by 3-isopropylmalate/(R)-2-methylmalate dehydratase large subunit: leuC; 3-isopropylmalate/(R)-2-methylmalate dehydratase small subunit: leuD.
(4) D-erythro-3-Methylmalate <=> 2-Oxobutanoate. 2-Oxobutanoate + CO2 + NADH + H+ <=> D-erythro-3-Methylmalate + NAD+ (R00994, EC 1.1.1.85). Catalysed by 3-isopropylmalate dehydrogenase: leuB.

Reaction sequence 39 (genes listed for only part of it):
(1) Acetyl-CoA <=> Malonyl-CoA. ATP + Acetyl-CoA + HCO3- <=> ADP + Orthophosphate + Malonyl-CoA (R00742, EC 6.4.1.2). Catalysed by acetyl-CoA carboxylase, biotin carboxylase subunit: accC (E5Z56_07400); acetyl-CoA carboxylase carboxyl transferase subunit alpha: E5Z56_07410; acetyl-CoA carboxylase carboxyl transferase subunit beta: E5Z56_07405; acetyl-CoA carboxylase biotin carboxyl carrier protein: E5Z56_07390.
(2) Malonyl-CoA <=> Malonyl-[acyl-carrier protein]. Malonyl-CoA + Acyl-carrier protein <=> CoA + Malonyl-[acyl-carrier protein] (R01626, EC 2.3.1.39). Catalysed by [acyl-carrier-protein] S-malonyltransferase: E5Z56_07375.
(3) From the substrate of step 1: Acetyl-CoA <=> Acetyl-[acyl-carrier protein]. Reaction R01624. No gene is listed for this step.
(4) Acetyl-[acyl-carrier protein] + Malonyl-[acyl-carrier protein] <=> Acetoacetyl-[acp]. Reaction R04355 (fabF), as in step 1 of reaction sequence 1.

Reaction sequence 40 (genes listed for only part of it):
(1) L-Methionine <=> S-Adenosyl-L-methionine. Orthophosphate + Diphosphate + S-Adenosyl-L-methionine <=> ATP + L-Methionine + H2O (R00177, EC 2.5.1.6). Catalysed by S-adenosylmethionine synthetase: E5Z56_02800.
(2) S-Adenosyl-L-methionine <=> S-Adenosyl-L-homocysteine. Reaction R10404. No gene is listed for this step.
(3) S-Adenosyl-L-homocysteine <=> S-Ribosyl-L-homocysteine. S-Adenosyl-L-homocysteine + H2O <=> S-Ribosyl-L-homocysteine + Adenine (R00194, EC 3.2.2.9). Catalysed by adenosylhomocysteine nucleosidase: E5Z56_05020.
(4) S-Ribosyl-L-homocysteine <=> L-Homocysteine. S-Ribosyl-L-homocysteine <=> (S)-4,5-Dihydroxypentane-2,3-dione + L-Homocysteine (R01291, EC 4.4.1.21). Catalysed by S-ribosylhomocysteine lyase: E5Z56_03535.
(5) L-Homocysteine <=> L-Cystathionine. Reaction R10305. No gene is listed for this step.

The pathway described above: Metabolic pathways - Ruminococcus bovis
KEGG pathway ruj01100
